# Taurine and hypotaurine metabolism - Pseudomonas sp. NS1(2017)
KEGG pathway psns00430
Organism: Pseudomonas sp. NS1(2017) (Prokaryotes > Bacteria > other Gammaproteobacteria > Pseudomonas)
Projected from a reference pathway through KEGG orthologs, so not all of it need apply to this organism.
Only part of this genome's gene assignments is listed here.
Class: Metabolism > Metabolism of other amino acids

## Reactions
* Acetyl-CoA <=> Acetyl phosphate. Acetyl-CoA + Orthophosphate <=> CoA + Acetyl phosphate (R00230, EC 2.3.1.8). Catalysed by phosphate acetyltransferase: CI807_10620.
* L-Glutamate => 2-Oxoglutarate. L-Glutamate + NAD+ + H2O <=> 2-Oxoglutarate + Ammonia + NADH + H+ (R00243, EC 1.4.1.2). Catalysed by glutamate dehydrogenase: CI807_23930.
* Taurine => 5-L-Glutamyl-taurine. (5-L-Glutamyl)-peptide + Taurine <=> Peptide + 5-L-Glutamyl-taurine (R01687, EC 2.3.2.2). Catalysed by gamma-glutamyltranspeptidase / glutathione hydrolase: ggt (CI807_10320), ggt (CI807_21150), CI807_26775.
* Taurine => Aminoacetaldehyde + Sulfite. Taurine + 2-Oxoglutarate + Oxygen <=> Sulfite + Aminoacetaldehyde + Succinate + CO2 (R05320, EC 1.14.11.17). Catalysed by taurine dioxygenase: CI807_07775.
